One subsystem of Path2Models BMID000000140269, a genome-scale metabolic model of Pongo abelii: 15 reactions and 23 genes.
The model assigns no subsystems; reactions are grouped by the KEGG pathway of their KEGG reaction, so a group may be only a fragment of its pathway. Arrows are two-way because the pipeline did not curate directions.

1. phenylacetyl-CoA:glycine N-phenylacetyltransferase, EC 2.3.1.13, 2.3.1.192
   H(+) + CoA + phenylacetylglycine <-> glycine + phenylacetyl-CoA(4-)  (intracellular)
   Genes: GLYAT
   KEGG R05841

2. L-phenylalanine carboxy-lyase (phenylethylamine-forming), EC 4.1.1.28, 4.1.1.53
   H(+) + L-phenylalanine <-> CO(2) + phenylethylamine  (intracellular)
   Genes: DDC
   KEGG R00699

3. Phenylpyruvate:oxygen oxidoreductase (hydroxylating,decarboxylating), EC 1.13.11.27
   CO(2) + (2-hydroxyphenyl)acetate <-> keto-phenylpyruvate + dioxygen  (intracellular)
   Genes: HPD
   KEGG R01372

4. Phenethylamine:oxygen oxidoreductase (deaminating), EC 1.4.3.21, 1.4.3.22, 1.4.3.4, 1.4.3.6
   H2O + dioxygen + phenylethylamine <-> NH4(+) + hydrogen peroxide + phenylacetaldehyde  (intracellular)
   Genes: AOC3 or LOC100445915 or AOC2 or MAOB or MAOA
   KEGG R02613

5. L-Phenylalanine:oxygen oxidoreductase (deaminating), EC 1.4.3.2
   H2O + dioxygen + L-phenylalanine <-> NH4(+) + keto-phenylpyruvate + hydrogen peroxide  (intracellular)
   Genes: IL4I1 or LOC100451284 or GOT2 or GOT1 or TAT
   KEGG R00689

6. L-phenylalanine:NAD+ oxidoreductase (deaminating), EC 1.4.1.20, 1.4.1.9
   H2O + NAD(+) + L-phenylalanine <-> H(+) + NADH(2-) + NH4(+) + keto-phenylpyruvate  (intracellular)
   Genes: GOT2 or GOT1 or TAT or IL4I1 or LOC100451284
   KEGG R00688

7. Phenylacetaldehyde:NAD+ oxidoreductase, EC 1.2.1.39, 1.2.1.5
   H2O + phenylacetaldehyde + NAD(+) <-> 2 H(+) + NADH(2-) + phenylacetate  (intracellular)
   Genes: ALDH3A1 or ALDH3B1 or ALDH1A3
   KEGG R02536

8. (S)-3-hydroxyacyl-CoA:NAD+ oxidoreductase, EC 1.1.1.157, 1.1.1.35
   H(+) + NADH(2-) + 3-oxoadipyl-CoA(5-) <-> 3-hydroxyadipyl-CoA + NAD(+)  (intracellular)
   Genes: EHHADH or HADH
   KEGG R06941

9. (3S)-3-hydroxyacyl-CoA hydro-lyase, EC 4.2.1.17
   H2O + 2,3-didehydroadipoyl-CoA <-> 3-hydroxyadipyl-CoA  (intracellular)
   Genes: HADHA or ECHS1 or EHHADH
   KEGG R06942

10. Aldehyde:NADP+ oxidoreductase, EC 1.2.1.39, 1.2.1.5
   H2O + phenylacetaldehyde + NADP(+) <-> H(+) + H(+) + phenylacetate + NADPH  (intracellular)
   Genes: ALDH3A1 or ALDH3B1 or ALDH1A3
   KEGG R02537

11. L-Phenylalanine:2-oxoglutarate aminotransferase, EC 2.6.1.1, 2.6.1.24, 2.6.1.42, 2.6.1.5, 2.6.1.57, 2.6.1.58, 2.6.1.60, 2.6.1.7, 2.6.1.9
   2-oxoglutarate + L-phenylalanine <-> keto-phenylpyruvate + L-glutamate  (intracellular)
   Genes: TAT or GOT2 or GOT1 or IL4I1 or LOC100451284
   KEGG R00694

12. Phenylpyruvate keto-enol-isomerase, EC 5.3.2.1
   keto-phenylpyruvate <-> keto-phenylpyruvate  (intracellular)
   Genes: MIF
   KEGG R01378

13. L-phenylalanine:pyruvate aminotransferase, EC 2.6.1.58
   pyruvate + L-phenylalanine <-> keto-phenylpyruvate + L-alanine zwitterion  (intracellular)
   Genes: GOT2 or GOT1 or TAT or IL4I1 or LOC100451284
   KEGG R00692

14. L-Phenylalanine:oxygen 2-oxidoreductase (decarboxylating), EC 1.11.1.21, 1.11.1.7
   dioxygen + L-phenylalanine <-> CO(2) + 2-phenylacetamide  (intracellular)
   Genes: PRDX6
   KEGG R00698

15. L-Phenylalanine,tetrahydrobiopterin:oxygen oxidoreductase (4-hydroxylating), EC 1.14.16.1
   5,6,7,8-tetrahydrobiopterin + dioxygen + L-phenylalanine <-> H2O + D-erythro-7,8-dihydrobiopterin + L-tyrosine zwitterion  (intracellular)
   Genes: PAH
   KEGG R01795

Subsystem: Phenylalanine metabolism